A KEGG organism pathway
Organism: Galdieria sulphuraria (Eukaryotes > Plants > Red algae > Bangiophyceae)
Genes are placed on KEGG's reference pathway by orthology. The organism may not use every step.

Reaction sequence 1
(1) Oxaloacetate + Acetyl-CoA => Citrate. Citrate + CoA <=> Acetyl-CoA + H2O + Oxaloacetate (R00351, EC 2.3.3.1). Catalysed by citrate synthase: Gasu_20130, Gasu_29750, Gasu_49600, Gasu_54100, Gasu_62510.
(2) Citrate => Isocitrate. Citrate <=> cis-Aconitate + H2O (R01325, EC 4.2.1.3). Catalysed by aconitate hydratase: Gasu_24420. Then: Isocitrate <=> cis-Aconitate + H2O (R01900, EC 4.2.1.3). Catalysed by aconitate hydratase: Gasu_24420. Alternatively: Citrate <=> Isocitrate (R01324, EC 4.2.1.3). Catalysed by aconitate hydratase: Gasu_24420.
(3) Isocitrate => 2-Oxoglutarate. Isocitrate + NADP+ <=> Oxalosuccinate + NADPH + H+ (R01899, EC 1.1.1.42). Catalysed by isocitrate dehydrogenase: Gasu_16070. Then: Oxalosuccinate <=> 2-Oxoglutarate + CO2 (R00268, EC 1.1.1.42). Catalysed by isocitrate dehydrogenase: Gasu_16070. Alternatively: Isocitrate + NADP+ <=> 2-Oxoglutarate + CO2 + NADPH + H+ (R00267, EC 1.1.1.42). Catalysed by isocitrate dehydrogenase: Gasu_16070. Alternatively: Isocitrate + NAD+ <=> 2-Oxoglutarate + CO2 + NADH + H+ (R00709, EC 1.1.1.41). Catalysed by isocitrate dehydrogenase (NAD+): Gasu_48810, Gasu_55090.

Reaction sequence 2 (genes listed for only part of it)
(1) Pyruvate => (S)-2-Acetolactate. Reaction R00226. No gene is listed for this step.
(2) (S)-2-Acetolactate <=> 3-Hydroxy-3-methyl-2-oxobutanoic acid (R05071, EC 1.1.1.86). Catalysed by ketol-acid reductoisomerase: Gasu_39250.
(3) 3-Hydroxy-3-methyl-2-oxobutanoic acid => (R)-2,3-Dihydroxy-3-methylbutanoate. (R)-2,3-Dihydroxy-3-methylbutanoate + NADP+ <=> 3-Hydroxy-3-methyl-2-oxobutanoic acid + NADPH + H+ (R04440, EC 1.1.1.86). Catalysed by ketol-acid reductoisomerase: Gasu_39250.
  Alternative to steps 2-3: (S)-2-Acetolactate => (R)-2,3-Dihydroxy-3-methylbutanoate. (R)-2,3-Dihydroxy-3-methylbutanoate + NADP+ <=> (S)-2-Acetolactate + NADPH + H+ (R04439, EC 1.1.1.86). Catalysed by ketol-acid reductoisomerase: Gasu_39250.
(4) (R)-2,3-Dihydroxy-3-methylbutanoate => 3-Methyl-2-oxobutanoic acid. (R)-2,3-Dihydroxy-3-methylbutanoate <=> 3-Methyl-2-oxobutanoic acid + H2O (R04441, EC 4.2.1.9). Catalysed by dihydroxy-acid dehydratase: Gasu_53750.
(5) 3-Methyl-2-oxobutanoic acid <=> L-Valine. L-Valine + 2-Oxoglutarate <=> 3-Methyl-2-oxobutanoic acid + L-Glutamate (R01214, EC 2.6.1.42). Catalysed by branched-chain amino acid aminotransferase: Gasu_03710, Gasu_09410.
(6) New starting compound: 2-Oxobutanoate => (S)-2-Aceto-2-hydroxybutanoate. Reaction R08648. No gene is listed for this step.
(7) (S)-2-Aceto-2-hydroxybutanoate <=> (R)-3-Hydroxy-3-methyl-2-oxopentanoate (R05069, EC 1.1.1.86). Catalysed by ketol-acid reductoisomerase: Gasu_39250.
(8) (R)-3-Hydroxy-3-methyl-2-oxopentanoate => (R)-2,3-Dihydroxy-3-methylpentanoate. (R)-2,3-Dihydroxy-3-methylpentanoate + NADP+ <=> (R)-3-Hydroxy-3-methyl-2-oxopentanoate + NADPH + H+ (R05068, EC 1.1.1.86). Catalysed by ketol-acid reductoisomerase: Gasu_39250.
(9) (R)-2,3-Dihydroxy-3-methylpentanoate => (S)-3-Methyl-2-oxopentanoic acid. (R)-2,3-Dihydroxy-3-methylpentanoate <=> (S)-3-Methyl-2-oxopentanoic acid + H2O (R05070, EC 4.2.1.9). Catalysed by dihydroxy-acid dehydratase: Gasu_53750.
(10) (S)-3-Methyl-2-oxopentanoic acid <=> L-Isoleucine. L-Isoleucine + 2-Oxoglutarate <=> (S)-3-Methyl-2-oxopentanoic acid + L-Glutamate (R02199, EC 2.6.1.42). Catalysed by branched-chain amino acid aminotransferase: Gasu_03710, Gasu_09410.

Reaction sequence 3 (genes listed for only part of it)
(1) L-Glutamate => N-Acetyl-L-glutamate. Acetyl-CoA + L-Glutamate <=> CoA + N-Acetyl-L-glutamate (R00259, EC 2.3.1.1). Catalysed by glutamate N-acetyltransferase / amino-acid N-acetyltransferase: Gasu_05650; amino-acid N-acetyltransferase: Gasu_05770.
(2) N-Acetyl-L-glutamate => N-Acetyl-L-glutamate 5-phosphate. ATP + N-Acetyl-L-glutamate <=> ADP + N-Acetyl-L-glutamate 5-phosphate (R02649, EC 2.7.2.8). Catalysed by acetylglutamate kinase: Gasu_40250, argB (JL72_p171).
(3) N-Acetyl-L-glutamate 5-phosphate => N-Acetyl-L-glutamate 5-semialdehyde. N-Acetyl-L-glutamate 5-semialdehyde + Orthophosphate + NADP+ <=> N-Acetyl-L-glutamate 5-phosphate + NADPH + H+ (R03443, EC 1.2.1.38). Catalysed by N-acetyl-gamma-glutamyl-phosphate reductase: Gasu_25400.
(4) N-Acetyl-L-glutamate 5-semialdehyde => N-Acetylornithine. Reaction R02283. No gene is listed for this step.
(5) N-Acetylornithine => L-Ornithine. N-Acetylornithine + H2O <=> Acetate + L-Ornithine (R00669, EC 3.5.1.14, 3.5.1.16). Catalysed by acetylornithine deacetylase: Gasu_52480; aminoacylase: Gasu_22570. Alternatively: N-Acetylornithine + L-Glutamate <=> L-Ornithine + N-Acetyl-L-glutamate (R02282, EC 2.3.1.35). Catalysed by glutamate N-acetyltransferase / amino-acid N-acetyltransferase: Gasu_05650.

Reaction sequence 4 (genes listed for only part of it)
(1) 3-Methyl-2-oxobutanoic acid + Acetyl-CoA => alpha-Isopropylmalate. alpha-Isopropylmalate + CoA <=> Acetyl-CoA + 3-Methyl-2-oxobutanoic acid + H2O (R01213, EC 2.3.3.13). Catalysed by 2-isopropylmalate synthase: Gasu_09880, Gasu_48120.
(2) alpha-Isopropylmalate => (2R,3S)-3-Isopropylmalate. alpha-Isopropylmalate <=> 2-Isopropylmaleate + H2O (R03968, EC 4.2.1.33). Catalysed by 3-isopropylmalate/(R)-2-methylmalate dehydratase large subunit: Gasu_04390; 3-isopropylmalate/(R)-2-methylmalate dehydratase small subunit: Gasu_43500. Then: (2R,3S)-3-Isopropylmalate <=> 2-Isopropylmaleate + H2O (R04001, EC 4.2.1.33). Catalysed by 3-isopropylmalate/(R)-2-methylmalate dehydratase large subunit: Gasu_04390; 3-isopropylmalate/(R)-2-methylmalate dehydratase small subunit: Gasu_43500.
(3) (2R,3S)-3-Isopropylmalate => 4-Methyl-2-oxopentanoate. Reaction R04426 then R01652. No gene is listed for this step.

Further reactions
  (R)-2-Methylmalate => 2-Methylmaleate. (R)-2-Methylmalate <=> 2-Methylmaleate + H2O (R03896, EC 4.2.1.35). Catalysed by 3-isopropylmalate/(R)-2-methylmalate dehydratase large subunit: Gasu_04390; 3-isopropylmalate/(R)-2-methylmalate dehydratase small subunit: Gasu_43500.
  2-Methylmaleate => D-erythro-3-Methylmalate. 2-Methylmaleate + H2O <=> D-erythro-3-Methylmalate (R03898, EC 4.2.1.35). Catalysed by 3-isopropylmalate/(R)-2-methylmalate dehydratase large subunit: Gasu_04390; 3-isopropylmalate/(R)-2-methylmalate dehydratase small subunit: Gasu_43500.
  L-Aspartate => 4-Phospho-L-aspartate. ATP + L-Aspartate <=> ADP + 4-Phospho-L-aspartate (R00480, EC 2.7.2.4). Catalysed by aspartate kinase: Gasu_13460.
  4-Phospho-L-aspartate => L-Aspartate 4-semialdehyde. L-Aspartate 4-semialdehyde + Orthophosphate + NADP+ <=> 4-Phospho-L-aspartate + NADPH + H+ (R02291, EC 1.2.1.11). Catalysed by aspartate-semialdehyde dehydrogenase: Gasu_31010.
  2-Oxoglutarate <=> L-Glutamate. L-Alanine + 2-Oxoglutarate <=> Pyruvate + L-Glutamate (R00258, EC 2.6.1.2). Catalysed by alanine transaminase: Gasu_03270.
  Links 2-Oxoglutarate + L-Phenylalanine and L-Glutamate + Phenylpyruvate. L-Phenylalanine + 2-Oxoglutarate <=> Phenylpyruvate + L-Glutamate (R00694, EC 2.6.1.1). Catalysed by aspartate aminotransferase, cytoplasmic: Gasu_31800; aspartate aminotransferase, mitochondrial: Gasu_38180.
  Links 2-Oxoglutarate + L-Tyrosine and L-Glutamate + 3-(4-Hydroxyphenyl)pyruvate. L-Tyrosine + 2-Oxoglutarate <=> 3-(4-Hydroxyphenyl)pyruvate + L-Glutamate (R00734, EC 2.6.1.1). Catalysed by aspartate aminotransferase, cytoplasmic: Gasu_31800; aspartate aminotransferase, mitochondrial: Gasu_38180.
  2-Oxoglutarate => Succinyl-CoA. 2-Oxoglutarate + CoA + NAD+ <=> Succinyl-CoA + CO2 + NADH + H+ (R08549, EC 1.2.1.105). Catalysed by 2-oxoglutarate dehydrogenase E1 component: Gasu_10700, Gasu_23210; dihydrolipoyl dehydrogenase: Gasu_15110, Gasu_58060; 2-oxoglutarate dehydrogenase E2 component (dihydrolipoamide succinyltransferase): Gasu_32380.
  2-Oxoadipate => Glutaryl-CoA. 2-Oxoadipate + CoA + NAD+ <=> Glutaryl-CoA + CO2 + NADH + H+ (R01933, EC 1.2.1.-). Catalysed by dihydrolipoyl dehydrogenase: Gasu_15110, Gasu_58060; 2-oxoglutarate dehydrogenase E2 component (dihydrolipoamide succinyltransferase): Gasu_32380.
  Pyruvate => Acetyl-CoA. Pyruvate + CoA + NAD+ <=> Acetyl-CoA + CO2 + NADH + H+ (R00209, EC 1.2.1.104). Catalysed by pyruvate dehydrogenase E1 component subunit alpha: Gasu_40510, Gasu_46140, odpA (JL72_p112); pyruvate dehydrogenase E1 component subunit beta: Gasu_14450; dihydrolipoyl dehydrogenase: Gasu_15110, Gasu_58060; pyruvate dehydrogenase E2 component (dihydrolipoyllysine-residue acetyltransferase): Gasu_17610, Gasu_33530, Gasu_57350.
  3-Methyl-2-oxobutanoic acid => 2-Methylpropanoyl-CoA. 3-Methyl-2-oxobutanoic acid + CoA + NAD+ <=> 2-Methylpropanoyl-CoA + CO2 + NADH + H+ (R01210, EC 1.2.1.25). Catalysed by 2-oxoisovalerate dehydrogenase E1 component subunit alpha: Gasu_42330; 2-oxoisovalerate dehydrogenase E1 component subunit beta: Gasu_28890; dihydrolipoyl dehydrogenase: Gasu_15110, Gasu_58060; 2-oxoisovalerate dehydrogenase E2 component (dihydrolipoyl transacylase): Gasu_28740.
  2-Oxobutanoate <=> (S)-2-Aminobutanoate. (S)-2-Aminobutanoate + 2-Oxoglutarate <=> 2-Oxobutanoate + L-Glutamate (R10991, EC 2.6.1.42). Catalysed by branched-chain amino acid aminotransferase: Gasu_03710, Gasu_09410.
  (S)-3-Methyl-2-oxopentanoic acid => (S)-2-Methylbutanoyl-CoA. (S)-3-Methyl-2-oxopentanoic acid + CoA + NAD+ <=> (S)-2-Methylbutanoyl-CoA + CO2 + NADH + H+ (R03171, EC 1.2.1.25). Catalysed by 2-oxoisovalerate dehydrogenase E1 component subunit alpha: Gasu_42330; 2-oxoisovalerate dehydrogenase E1 component subunit beta: Gasu_28890; dihydrolipoyl dehydrogenase: Gasu_15110, Gasu_58060; 2-oxoisovalerate dehydrogenase E2 component (dihydrolipoyl transacylase): Gasu_28740.
  Oxaloacetate <=> L-Aspartate. L-Aspartate + 2-Oxoglutarate <=> Oxaloacetate + L-Glutamate (R00355, EC 2.6.1.1). Catalysed by aspartate aminotransferase, cytoplasmic: Gasu_31800; aspartate aminotransferase, mitochondrial: Gasu_38180.
  alpha-Isopropylmalate => (2R,3S)-3-Isopropylmalate. (2R,3S)-3-Isopropylmalate <=> alpha-Isopropylmalate (R10170, EC 4.2.1.33). Catalysed by 3-isopropylmalate/(R)-2-methylmalate dehydratase large subunit: Gasu_04390; 3-isopropylmalate/(R)-2-methylmalate dehydratase small subunit: Gasu_43500.
  4-Methyl-2-oxopentanoate <=> L-Leucine. L-Leucine + 2-Oxoglutarate <=> 4-Methyl-2-oxopentanoate + L-Glutamate (R01090, EC 2.6.1.42). Catalysed by branched-chain amino acid aminotransferase: Gasu_03710, Gasu_09410.
  4-Methyl-2-oxopentanoate => 3-Methylbutanoyl-CoA. 4-Methyl-2-oxopentanoate + CoA + NAD+ <=> 3-Methylbutanoyl-CoA + CO2 + NADH + H+ (R01651, EC 1.2.1.25). Catalysed by 2-oxoisovalerate dehydrogenase E1 component subunit alpha: Gasu_42330; 2-oxoisovalerate dehydrogenase E1 component subunit beta: Gasu_28890; dihydrolipoyl dehydrogenase: Gasu_15110, Gasu_58060; 2-oxoisovalerate dehydrogenase E2 component (dihydrolipoyl transacylase): Gasu_28740.
  L-Alanine <=> Pyruvate. L-Alanine + Glyoxylate <=> Pyruvate + Glycine (R00369, EC 2.6.1.44). Catalysed by alanine-glyoxylate transaminase / serine-glyoxylate transaminase / serine-pyruvate transaminase: Gasu_01160.
  2-(2'-Methylthio)ethylmalic acid <=> 3-(2'-Methylthio)ethylmalic acid (R08620, EC 4.2.1.170). Catalysed by 3-isopropylmalate/(R)-2-methylmalate dehydratase large subunit: Gasu_04390.
  Links 2-Oxo-5-methylthiopentanoic acid and Homomethionine. 2-Oxo-5-methylthiopentanoic acid + L-Amino acid <=> Homomethionine + 2-Oxo acid (R08622, EC 2.6.1.-). Catalysed by branched-chain amino acid aminotransferase: Gasu_03710, Gasu_09410.
  2-(3'-Methylthio)propylmalic acid <=> 3-(3'-Methylthio)propylmalic acid (R08624, EC 4.2.1.170). Catalysed by 3-isopropylmalate/(R)-2-methylmalate dehydratase large subunit: Gasu_04390.
  Links 2-Oxo-6-methylthiohexanoic acid and Dihomomethionine. 2-Oxo-6-methylthiohexanoic acid + L-Amino acid <=> Dihomomethionine + 2-Oxo acid (R08626, EC 2.6.1.-). Catalysed by branched-chain amino acid aminotransferase: Gasu_03710, Gasu_09410.
  2-(4'-Methylthio)butylmalic acid <=> 3-(4'-Methylthio)butylmalic acid (R08628, EC 4.2.1.170). Catalysed by 3-isopropylmalate/(R)-2-methylmalate dehydratase large subunit: Gasu_04390.
  2-(5'-Methylthio)pentylmalic acid <=> 3-(5'-Methylthio)pentylmalic acid (R08634, EC 4.2.1.170). Catalysed by 3-isopropylmalate/(R)-2-methylmalate dehydratase large subunit: Gasu_04390.
  2-(6'-Methylthio)hexylmalic acid <=> 3-(6'-Methylthio)hexylmalic acid (R08641, EC 4.2.1.170). Catalysed by 3-isopropylmalate/(R)-2-methylmalate dehydratase large subunit: Gasu_04390.
  2-(7'-Methylthio)heptylmalic acid <=> 3-(7'-Methylthio)heptylmalic acid (R08645, EC 4.2.1.170). Catalysed by 3-isopropylmalate/(R)-2-methylmalate dehydratase large subunit: Gasu_04390.

Name of this pathway: 2-Oxocarboxylic acid metabolism - Galdieria sulphuraria
KEGG pathway gsl01210
Class: Pathway map

2-Oxocarboxylic acids, also called 2-oxo acids and alpha-keto acids, are the most elementary set of metabolites that includes pyruvate (2-oxopropanoate), 2-oxobutanoate, oxaloacetate (2-oxosuccinate) and 2-oxoglutarate. This diagram illustrates the architecture of chain extension and modification reaction modules for 2-oxocarboxylic acids. The chain extension module RM001 is a tricarboxylic pathway where acetyl-CoA derived carbon is used to extend the chain length by one. The chain modification modules RM002 (including RM032) and RM033, together with a reductive amination step (RC00006 or RC00036), generate basic and branched-chain amino acids, respectively. The modification module RM030 is used in the biosynthesis of glucosinolates, a class of plant secondary metabolites, for conversion to oxime followed by addition of thio-glucose moiety. Furthermore, the chain extension from 2-oxoadipate to 2-oxosuberate is followed by coenzyme B biosynthesis in methonogenic archaea.

Modules complete in this genome
  Citrate cycle, first carbon oxidation, oxaloacetate => 2-oxoglutarate (M00010)
  Pyruvate oxidation, pyruvate => acetyl-CoA (M00307)

Related pathways
  Citrate cycle (TCA cycle); Arginine biosynthesis; Alanine, aspartate and glutamate metabolism; Glycine, serine and threonine metabolism; Cysteine and methionine metabolism; Valine, leucine and isoleucine biosynthesis; Lysine biosynthesis; Lysine degradation; Pyruvate metabolism; Propanoate metabolism; Glucosinolate biosynthesis
